D-Glutamine and D-glutamate metabolism in Staphylococcus epidermidis ATCC 12228
Subsystem of KBase model GCF_000007645.1, a genome-scale metabolic model of Staphylococcus epidermidis ATCC 12228. It holds 3 reactions and 3 genes.
The model file names no subsystems; reactions are grouped by the subsystem or pathway that their identifiers have in BiGG, VMH, KEGG or MetaCyc, so a group may be only a fragment of its pathway.

1. UDP-N-acetylmuramate:L-alanine ligase (ADP-forming) (rxn02286_c0), EC 6.3.2.8
   ATP + L-Alanine + UDP-MurNAc → ADP + Phosphate + H+ + UDP-N-acetylmuramoyl-L-alanine  (cytosol)
   Genes: SE1413

2. UDP-N-acetylmuramoyl-L-alanine:D-glutamate ligase(ADP-forming) (rxn02008_c0), EC 6.3.2.9
   ATP + D-Glutamate + UDP-N-acetylmuramoyl-L-alanine → ADP + Phosphate + H+ + UDP-N-acetylmuramoyl-L-alanyl-D-glutamate  (cytosol)
   Genes: SE0858

3. glutamate racemase (rxn00193_c0), EC 5.1.1.3
   L-Glutamate ⇌ D-Glutamate  (cytosol)
   Genes: SE0843